Pathway: Microbial metabolism in diverse environments - Acetobacterium wieringae
KEGG pathway awi01120
Organism: Acetobacterium wieringae (Prokaryotes > Bacteria > Clostridia > Acetobacterium)
Projected from a reference pathway through KEGG orthologs, so not all of it need apply to this organism.
Only part of this genome's gene assignments is listed here.
Class: Pathway map

Reductive acetyl-CoA pathway (Wood-Ljungdahl pathway) (module M00377, complete in this genome):
Step 1: CO2 <=> CO. CO + H2O + 2 Oxidized ferredoxin <=> CO2 + 2 Reduced ferredoxin + 2 H+ (R07157, EC 1.2.7.4). Catalysed by anaerobic carbon-monoxide dehydrogenase iron sulfur subunit: CHL1_001820; anaerobic carbon-monoxide dehydrogenase catalytic subunit: cooS (CHL1_001821), cooS (CHL1_002703).
Step 2: From the substrate of step 1: CO2 <=> Formate. Formate + NADP+ <=> CO2 + NADPH + H+ (R00134, EC 1.17.1.10). Catalysed by formate dehydrogenase (NADP+) alpha subunit: fdhF (CHL1_000121).
Step 3: Formate + Tetrahydrofolate <=> 10-Formyltetrahydrofolate. Tetrahydrofolate + Formate + ATP <=> ADP + Orthophosphate + 10-Formyltetrahydrofolate (R00943, EC 6.3.4.3). Catalysed by formate--tetrahydrofolate ligase: CHL1_001173, CHL1_002363, CHL1_002849, CHL1_002953.
Step 4: 10-Formyltetrahydrofolate <=> 5,10-Methenyltetrahydrofolate. 5,10-Methenyltetrahydrofolate + H2O <=> 10-Formyltetrahydrofolate + H+ (R01655, EC 3.5.4.9). Catalysed by methylenetetrahydrofolate dehydrogenase (NADP+) / methenyltetrahydrofolate cyclohydrolase: CHL1_002847.
Step 5: 5,10-Methenyltetrahydrofolate <=> 5,10-Methylenetetrahydrofolate. 5,10-Methylenetetrahydrofolate + NADP+ <=> 5,10-Methenyltetrahydrofolate + NADPH (R01220, EC 1.5.1.5). Catalysed by methylenetetrahydrofolate dehydrogenase (NADP+) / methenyltetrahydrofolate cyclohydrolase: CHL1_002847.
Step 6: 5,10-Methylenetetrahydrofolate <=> 5-Methyltetrahydrofolate. 5-Methyltetrahydrofolate + NAD+ <=> 5,10-Methylenetetrahydrofolate + NADH + H+ (R07168, EC 1.5.1.54). Catalysed by methylenetetrahydrofolate reductase (NADH): CHL1_001318, CHL1_002844.
Step 7: CO + 5-Methyltetrahydrofolate <=> Tetrahydrofolate + Acetyl-CoA. 5-Methyltetrahydrofolate + Co(I) corrinoid protein + H+ <=> Methyl-Co(III) corrinoid protein + Tetrahydrofolate (R02289, EC 2.1.1.258). Catalysed by 5-methyltetrahydrofolate corrinoid/iron sulfur protein methyltransferase: CHL1_000721, CHL1_001163, CHL1_001288, CHL1_001470, CHL1_002433, CHL1_002704, CHL1_002854, CHL1_003243. Then: Acetyl-CoA + Co(I) corrinoid protein + H+ <=> CO + Methyl-Co(III) corrinoid protein + CoA (R08433, EC 2.3.1.169). Catalysed by acetyl-CoA synthase: cdhC (CHL1_001322), cdhC (CHL1_002701). Alternatively: Tetrahydrofolate + Acetyl-CoA <=> 5-Methyltetrahydrofolate + CoA + CO (R10243, EC 2.1.1.258, 2.3.1.169). Catalysed by acetyl-CoA decarbonylase/synthase, CODH/ACS complex subunit delta: CHL1_002706; acetyl-CoA decarbonylase/synthase, CODH/ACS complex subunit gamma: CHL1_002705; acetyl-CoA synthase: cdhC; 5-methyltetrahydrofolate corrinoid/iron sulfur protein methyltransferase: CHL1_000721, CHL1_001163, CHL1_001288, CHL1_001470, CHL1_002433, CHL1_002704, CHL1_002854, CHL1_003243.

Phosphate acetyltransferase-acetate kinase pathway, acetyl-CoA => acetate (module M00579, complete in this genome):
Step 1: Acetyl-CoA <=> Acetyl phosphate. Acetyl-CoA + Orthophosphate <=> CoA + Acetyl phosphate (R00230, EC 2.3.1.8). Catalysed by putative phosphotransacetylase: CHL1_000945, CHL1_002528.
Step 2: Acetyl phosphate <=> Acetate. ATP + Acetate <=> ADP + Acetyl phosphate (R00315, EC 2.7.2.1). Catalysed by acetate kinase: CHL1_002092.

Reductive pentose phosphate cycle (Calvin cycle) (module M00165, partly present):
Step 1: CO2 + D-Ribulose 1,5-bisphosphate <=> 3-Phospho-D-glycerate. Reaction R00024.
Step 2: 3-Phospho-D-glycerate <=> 3-Phospho-D-glyceroyl phosphate. ATP + 3-Phospho-D-glycerate <=> ADP + 3-Phospho-D-glyceroyl phosphate (R01512, EC 2.7.2.3). Catalysed by phosphoglycerate kinase: CHL1_001080, CHL1_003358.
Step 3: 3-Phospho-D-glyceroyl phosphate <=> D-Glyceraldehyde 3-phosphate. D-Glyceraldehyde 3-phosphate + Orthophosphate + NAD+ <=> 3-Phospho-D-glyceroyl phosphate + NADH + H+ (R01061, EC 1.2.1.12, 1.2.1.59). Catalysed by glyceraldehyde 3-phosphate dehydrogenase (phosphorylating): gap (CHL1_001079); glyceraldehyde-3-phosphate dehydrogenase (NAD(P)+) (phosphorylating): CHL1_003360. Alternatively: D-Glyceraldehyde 3-phosphate + Orthophosphate + NADP+ <=> 3-Phospho-D-glyceroyl phosphate + NADPH + H+ (R01063, EC 1.2.1.59). Catalysed by glyceraldehyde-3-phosphate dehydrogenase (NAD(P)+) (phosphorylating): CHL1_003360.
Step 4: D-Glyceraldehyde 3-phosphate <=> Glycerone phosphate (R01015, EC 5.3.1.1). Catalysed by triosephosphate isomerase (TIM): tpiA (CHL1_001081).
Step 5: D-Glyceraldehyde 3-phosphate + Glycerone phosphate <=> D-Fructose 1,6-bisphosphate. D-Fructose 1,6-bisphosphate <=> Glycerone phosphate + D-Glyceraldehyde 3-phosphate (R01068, EC 4.1.2.13). Catalysed by fructose-bisphosphate aldolase, class I: CHL1_003483; fructose-bisphosphate aldolase, class II: CHL1_001983, fba (CHL1_002665).
Step 6: D-Fructose 1,6-bisphosphate <=> D-Fructose 6-phosphate. D-Fructose 1,6-bisphosphate + H2O <=> D-Fructose 6-phosphate + Orthophosphate (R00762, EC 3.1.3.11). Catalysed by fructose-1,6-bisphosphatase III: CHL1_002951.
Step 7: D-Fructose 6-phosphate + D-Glyceraldehyde 3-phosphate <=> D-Erythrose 4-phosphate + D-Xylulose 5-phosphate (R01067, EC 2.2.1.1). Catalysed by transketolase: CHL1_000339, CHL1_000340, CHL1_002601, CHL1_002602.
Step 8: D-Erythrose 4-phosphate + Glycerone phosphate <=> Sedoheptulose 1,7-bisphosphate. Sedoheptulose 1,7-bisphosphate <=> Glycerone phosphate + D-Erythrose 4-phosphate (R01829, EC 4.1.2.13). Catalysed by fructose-bisphosphate aldolase, class I: CHL1_003483; fructose-bisphosphate aldolase, class II: CHL1_001983, fba.
Step 9: From the product of step 7: D-Erythrose 4-phosphate + D-Fructose 6-phosphate <=> Sedoheptulose 7-phosphate + D-Glyceraldehyde 3-phosphate. Reaction R08575.
Step 10: From the product of step 8: Sedoheptulose 1,7-bisphosphate <=> Sedoheptulose 7-phosphate. Reaction R01845.
Step 11: Sedoheptulose 7-phosphate + D-Glyceraldehyde 3-phosphate <=> D-Ribose 5-phosphate + D-Xylulose 5-phosphate (R01641, EC 2.2.1.1). Catalysed by transketolase: CHL1_000339, CHL1_000340, CHL1_002601, CHL1_002602.
Step 12: D-Ribose 5-phosphate <=> D-Ribulose 5-phosphate (R01056, EC 5.3.1.6). Catalysed by ribose 5-phosphate isomerase B: rpiB (CHL1_000186), CHL1_002878.
Step 13: From the product of step 11: D-Xylulose 5-phosphate <=> D-Ribulose 5-phosphate. D-Ribulose 5-phosphate <=> D-Xylulose 5-phosphate (R01529, EC 5.1.3.1). Catalysed by ribulose-phosphate 3-epimerase: rpe (CHL1_000007).
Step 14: D-Ribulose 5-phosphate <=> D-Ribulose 1,5-bisphosphate. Reaction R01523.

Pentose phosphate pathway (Pentose phosphate cycle) (module M00004, partly present):
Step 1: beta-D-Glucose 6-phosphate <=> D-Glucono-1,5-lactone 6-phosphate. Reaction R02736 or R10907.
Step 2: D-Glucono-1,5-lactone 6-phosphate <=> 6-Phospho-D-gluconate. Reaction R02035.
Step 3: 6-Phospho-D-gluconate <=> D-Ribulose 5-phosphate. Reaction R01528 or R10221.
Step 4: D-Ribulose 5-phosphate <=> D-Xylulose 5-phosphate. Reaction R01529 (rpe), as in step 13 of module M00165.
Step 5: From the product of step 3: D-Ribulose 5-phosphate <=> D-Ribose 5-phosphate. Reaction R01056 (rpiB, CHL1_002878), as in step 12 of module M00165.
Step 6: D-Ribose 5-phosphate + D-Xylulose 5-phosphate <=> Sedoheptulose 7-phosphate + D-Glyceraldehyde 3-phosphate. Reaction R01641 (CHL1_000339, CHL1_000340, CHL1_002601, CHL1_002602), as in step 11 of module M00165.
Step 7: Sedoheptulose 7-phosphate + D-Glyceraldehyde 3-phosphate <=> D-Erythrose 4-phosphate + D-Fructose 6-phosphate. Reaction R08575.
Step 8: D-Erythrose 4-phosphate + D-Xylulose 5-phosphate <=> D-Fructose 6-phosphate + D-Glyceraldehyde 3-phosphate. Reaction R01067 (CHL1_000339, CHL1_000340, CHL1_002601, CHL1_002602), as in step 7 of module M00165.
Step 9: D-Fructose 6-phosphate <=> alpha-D-Glucose 6-phosphate. alpha-D-Glucose 6-phosphate <=> D-Fructose 6-phosphate (R13199, EC 5.3.1.9). Catalysed by glucose-6-phosphate isomerase: CHL1_001089.
Step 10: alpha-D-Glucose 6-phosphate <=> beta-D-Glucose 6-phosphate (R02739, EC 5.3.1.9). Catalysed by glucose-6-phosphate isomerase: CHL1_001089.

Further reactions:
* Acetyl-CoA <=> Malonyl-CoA. ATP + Acetyl-CoA + HCO3- <=> ADP + Orthophosphate + Malonyl-CoA (R00742, EC 6.4.1.2). Catalysed by acetyl-CoA carboxylase, biotin carboxylase subunit: accC (CHL1_001812); acetyl-CoA carboxylase carboxyl transferase subunit alpha: CHL1_001814; acetyl-CoA carboxylase carboxyl transferase subunit beta: accD (CHL1_001813); acetyl-CoA carboxylase biotin carboxyl carrier protein: accB (CHL1_001810).
* Fumarate <=> (S)-Malate. (S)-Malate <=> Fumarate + H2O (R01082, EC 4.2.1.2). Catalysed by fumarate hydratase subunit alpha: CHL1_002508; fumarate hydratase subunit beta: CHL1_002507.
* Acetyl-CoA <=> Pyruvate. 2 Reduced ferredoxin + Acetyl-CoA + CO2 + 2 H+ <=> 2 Oxidized ferredoxin + Pyruvate + CoA (R01196, EC 1.2.7.1, 1.2.7.11). Catalysed by pyruvate ferredoxin oxidoreductase alpha subunit: porA (CHL1_002290); pyruvate ferredoxin oxidoreductase beta subunit: CHL1_002291; pyruvate ferredoxin oxidoreductase delta subunit: CHL1_002289; pyruvate ferredoxin oxidoreductase gamma subunit: CHL1_002288; 2-oxoglutarate/2-oxoacid ferredoxin oxidoreductase subunit alpha: CHL1_003101; 2-oxoglutarate/2-oxoacid ferredoxin oxidoreductase subunit beta: CHL1_003102; pyruvate-ferredoxin/flavodoxin oxidoreductase: nifJ (CHL1_001098).
* Acetyl-CoA <=> Pyruvate. Pyruvate + CoA + Oxidized flavodoxin <=> Acetyl-CoA + CO2 + Reduced flavodoxin (R10866, EC 1.2.8.1). Catalysed by pyruvate-ferredoxin/flavodoxin oxidoreductase: nifJ.
* Pyruvate <=> Phosphoenolpyruvate. ATP + Pyruvate + Orthophosphate <=> AMP + Phosphoenolpyruvate + Diphosphate (R00206, EC 2.7.9.1). Catalysed by pyruvate, orthophosphate dikinase: ppdK (CHL1_002495).
* Pyruvate <=> Oxaloacetate. ATP + Pyruvate + HCO3- <=> ADP + Orthophosphate + Oxaloacetate (R00344, EC 6.4.1.1). Catalysed by pyruvate carboxylase: CHL1_000923.
* Succinyl-CoA <=> 2-Oxoglutarate. 2 Reduced ferredoxin + Succinyl-CoA + CO2 + 2 H+ <=> 2 Oxidized ferredoxin + 2-Oxoglutarate + CoA (R01197, EC 1.2.7.11, 1.2.7.3). Catalysed by 2-oxoglutarate/2-oxoacid ferredoxin oxidoreductase subunit alpha: CHL1_003101; 2-oxoglutarate/2-oxoacid ferredoxin oxidoreductase subunit beta: CHL1_003102.
* Isocitrate <=> cis-Aconitate. Isocitrate <=> cis-Aconitate + H2O (R01900, EC 4.2.1.3). Catalysed by aconitate hydratase: CHL1_000323.
* cis-Aconitate <=> Citrate. Citrate <=> cis-Aconitate + H2O (R01325, EC 4.2.1.3). Catalysed by aconitate hydratase: CHL1_000323.
* Oxaloacetate + Acetyl-CoA <=> Citrate. Citrate + CoA <=> Acetyl-CoA + H2O + Oxaloacetate (R00351, EC 2.3.3.1). Catalysed by citrate synthase: CHL1_001744.
* 2-Oxoglutarate <=> L-Glutamate. L-Glutamate + NADP+ + H2O <=> 2-Oxoglutarate + Ammonia + NADPH + H+ (R00248, EC 1.4.1.13, 1.4.1.3). Catalysed by glutamate dehydrogenase (NAD(P)+): CHL1_000374; glutamate synthase (NADPH) large chain: gltB (CHL1_003017); glutamate synthase (NADPH) small chain: CHL1_003018.
* 5-Aminopentanoate <=> 5-Oxopentanoate. 5-Aminopentanoate + 2-Oxoglutarate <=> 5-Oxopentanoate + L-Glutamate (R02274, EC 2.6.1.48). Catalysed by 4-aminobutyrate aminotransferase / (S)-3-amino-2-methylpropionate transaminase / 5-aminovalerate transaminase: CHL1_001592.
* Glycine <=> L-Serine. 5,10-Methylenetetrahydrofolate + Glycine + H2O <=> Tetrahydrofolate + L-Serine (R00945, EC 2.1.2.1). Catalysed by glycine hydroxymethyltransferase: CHL1_002437.
* Hydroxypyruvate <=> D-Glycerate. D-Glycerate + NAD+ <=> Hydroxypyruvate + NADH + H+ (R01388, EC 1.1.1.29). Catalysed by glycerate dehydrogenase: CHL1_001276.
* D-Glycerate <=> 2-Phospho-D-glycerate. D-Glycerate + ATP <=> 2-Phospho-D-glycerate + ADP (R08572, EC 2.7.1.165). Catalysed by glycerate 2-kinase: CHL1_002412.
* 2-Phospho-D-glycerate <=> Phosphoenolpyruvate. 2-Phospho-D-glycerate <=> Phosphoenolpyruvate + H2O (R00658, EC 4.2.1.11). Catalysed by enolase 1/2/3: eno (CHL1_003089).
* Phenylacetic acid <=> Phenylacetyl-CoA. ATP + Phenylacetic acid + CoA <=> AMP + Diphosphate + Phenylacetyl-CoA (R02539, EC 6.2.1.30). Catalysed by phenylacetate-CoA ligase: CHL1_000298, CHL1_001146, CHL1_002292, CHL1_003091.
* (3S)-3-Hydroxyadipyl-CoA <=> 3-Oxoadipyl-CoA. (3S)-3-Hydroxyadipyl-CoA + NAD+ <=> 3-Oxoadipyl-CoA + NADH + H+ (R06941, EC 1.1.1.157). Catalysed by 3-hydroxybutyryl-CoA dehydrogenase: CHL1_003365.
* CO2 <=> Formylmethanofuran. Formylmethanofuran + 2 Oxidized ferredoxin + H2O <=> Methanofuran + 2 Reduced ferredoxin + CO2 + 2 H+ (R03015, EC 1.2.7.12). Catalysed by formylmethanofuran dehydrogenase subunit E: CHL1_000120, CHL1_002717, CHL1_002823.
* Acetyl-CoA <=> 5-Methyl-5,6,7,8-tetrahydromethanopterin. Acetyl-CoA + 5,6,7,8-Tetrahydromethanopterin <=> CoA + 5-Methyl-5,6,7,8-tetrahydromethanopterin + CO (R09096). Catalysed by acetyl-CoA decarbonylase/synthase, CODH/ACS complex subunit delta: CHL1_002706; acetyl-CoA decarbonylase/synthase, CODH/ACS complex subunit gamma: CHL1_002705.
* (2R)-3-Sulfolactate <=> 3-Sulfopyruvate. (2R)-3-Sulfolactate + NAD+ <=> 3-Sulfopyruvate + NADH + H+ (R07136, EC 1.1.1.337). Catalysed by L-2-hydroxycarboxylate dehydrogenase (NAD+): CHL1_001481.
* D-Glyceraldehyde <=> D-Glycerate. D-Glyceraldehyde + H2O + Oxidized ferredoxin <=> D-Glycerate + H+ + Reduced ferredoxin (R08571, EC 1.2.7.5). Catalysed by aldehyde:ferredoxin oxidoreductase: CHL1_001180, CHL1_002212, CHL1_003106.
* L-Aspartate <=> 4-Phospho-L-aspartate. ATP + L-Aspartate <=> ADP + 4-Phospho-L-aspartate (R00480, EC 2.7.2.4). Catalysed by aspartate kinase: CHL1_000258, CHL1_001864.
* 4-Phospho-L-aspartate <=> L-Aspartate 4-semialdehyde. L-Aspartate 4-semialdehyde + Orthophosphate + NADP+ <=> 4-Phospho-L-aspartate + NADPH + H+ (R02291, EC 1.2.1.11). Catalysed by aspartate-semialdehyde dehydrogenase: CHL1_001861.
* Dimethylamine <=> 2-(Methylthio)ethanesulfonate. Dimethylamine + Coenzyme M <=> 2-(Methylthio)ethanesulfonate + Methylamine (R09999, EC 2.1.1.247, 2.1.1.249). Catalysed by dimethylamine corrinoid protein: CHL1_002429.
* Trimethylamine <=> 2-(Methylthio)ethanesulfonate. Trimethylamine + Coenzyme M <=> 2-(Methylthio)ethanesulfonate + Dimethylamine (R09124, EC 2.1.1.250). Catalysed by trimethylamine---corrinoid protein Co-methyltransferase: CHL1_000711, CHL1_000712, CHL1_002430; trimethylamine corrinoid protein: CHL1_003002.
* D-Fructose 6-phosphate <=> D-Fructose 1,6-bisphosphate. ATP + D-Fructose 6-phosphate <=> ADP + D-Fructose 1,6-bisphosphate (R00756, EC 2.7.1.11). Catalysed by 6-phosphofructokinase 1: CHL1_002573; ATP-dependent phosphofructokinase / diphosphate-dependent phosphofructokinase: CHL1_002939.
* Sulfite <=> Hydrogen sulfide. Hydrogen sulfide + 3 NADP+ + 3 H2O <=> Sulfite + 3 NADPH + 3 H+ (R00858, EC 1.8.1.2). Catalysed by anaerobic sulfite reductase subunit C: asrC (CHL1_001998); anaerobic sulfite reductase subunit A: asrA (CHL1_001996); anaerobic sulfite reductase subunit B: asrB (CHL1_001997).
* CO <=> Acetyl-CoA. Acetyl-CoA + Tetrahydrosarcinapterin <=> CoA + 5-Methyl-H4SPT + CO (R10219). Catalysed by acetyl-CoA decarbonylase/synthase, CODH/ACS complex subunit delta: CHL1_002706; acetyl-CoA decarbonylase/synthase, CODH/ACS complex subunit gamma: CHL1_002705.
* Acetylene <=> Ethylene. Acetylene + Reduced ferredoxin + 2 H+ + ATP + H2O <=> Ethylene + Oxidized ferredoxin + ADP + Orthophosphate (R05496, EC 1.18.6.1). Catalysed by nitrogenase molybdenum-iron protein alpha chain: nifD (CHL1_002966); nitrogenase iron protein NifH: CHL1_002723, nifH (CHL1_002963); nitrogenase molybdenum-iron protein beta chain: nifK (CHL1_002967).
* Glycolate <=> Glyoxylate. Glycolate + NAD+ <=> Glyoxylate + NADH + H+ (R00717, EC 1.1.1.29). Catalysed by glycerate dehydrogenase: CHL1_001276.
* Pyruvate <=> Phosphoenolpyruvate. ATP + Pyruvate <=> ADP + Phosphoenolpyruvate (R00200, EC 2.7.1.40). Catalysed by pyruvate kinase: pyk (CHL1_002572).
* Pyruvate <=> Acetyl-CoA. Pyruvate + CoA + NAD+ <=> Acetyl-CoA + CO2 + NADH + H+ (R00209, EC 1.2.1.104). Catalysed by pyruvate dehydrogenase E1 component subunit beta: CHL1_003363; dihydrolipoyl dehydrogenase: lpdA (CHL1_000133), lpdA (CHL1_000753), lpdA (CHL1_001694), lpdA (CHL1_002595), lpdA (CHL1_003361); pyruvate dehydrogenase E2 component (dihydrolipoyllysine-residue acetyltransferase): CHL1_000134, CHL1_000530, CHL1_000531, CHL1_000752, CHL1_002596, CHL1_003362.
* (S)-3-Hydroxybutanoyl-CoA <=> Acetoacetyl-CoA. (S)-3-Hydroxybutanoyl-CoA + NADP+ <=> Acetoacetyl-CoA + NADPH + H+ (R01976, EC 1.1.1.157). Catalysed by 3-hydroxybutyryl-CoA dehydrogenase: CHL1_003365.
* L-Glutamate <=> L-Glutamine. 2 L-Glutamate + NADP+ <=> L-Glutamine + 2-Oxoglutarate + NADPH + H+ (R00114, EC 1.4.1.13). Catalysed by glutamate synthase (NADPH) large chain: gltB; glutamate synthase (NADPH) small chain: CHL1_003018.
* L-Glutamate <=> 2-Oxoglutarate. L-Glutamate + NAD+ + H2O <=> 2-Oxoglutarate + Ammonia + NADH + H+ (R00243, EC 1.4.1.3). Catalysed by glutamate dehydrogenase (NAD(P)+): CHL1_000374.
* 2-Oxoglutarate <=> Succinyl-CoA. 2-Oxoglutarate + CoA + NAD+ <=> Succinyl-CoA + CO2 + NADH + H+ (R08549, EC 1.2.1.105). Catalysed by dihydrolipoyl dehydrogenase: lpdA.
* L-Glutamate <=> 4-Aminobutanoate. L-Glutamate <=> 4-Aminobutanoate + CO2 (R00261, EC 4.1.1.15). Catalysed by glutamate decarboxylase: CHL1_003055.
* 4-Aminobutanoate <=> Succinate semialdehyde. 4-Aminobutanoate + 2-Oxoglutarate <=> Succinate semialdehyde + L-Glutamate (R01648, EC 2.6.1.19). Catalysed by 4-aminobutyrate aminotransferase / (S)-3-amino-2-methylpropionate transaminase / 5-aminovalerate transaminase: CHL1_001592.
* L-Glutamyl-tRNA(Glu) <=> (S)-4-Amino-5-oxopentanoate. L-Glutamyl-tRNA(Glu) + NADPH + H+ <=> (S)-4-Amino-5-oxopentanoate + tRNA(Glu) + NADP+ (R04109, EC 1.2.1.70). Catalysed by glutamyl-tRNA reductase: hemA (CHL1_000456).
* (S)-4-Amino-5-oxopentanoate <=> 5-Aminolevulinate. 5-Aminolevulinate <=> (S)-4-Amino-5-oxopentanoate (R02272, EC 5.4.3.8). Catalysed by glutamate-1-semialdehyde 2,1-aminomutase: hemL (CHL1_000460).
* 5-Aminolevulinate <=> Porphobilinogen. 2 5-Aminolevulinate <=> Porphobilinogen + 2 H2O (R00036, EC 4.2.1.24). Catalysed by porphobilinogen synthase: hemB (CHL1_000459).
* Hydroxymethylbilane <=> Uroporphyrinogen III. Hydroxymethylbilane <=> Uroporphyrinogen III + H2O (R03165, EC 4.2.1.75). Catalysed by uroporphyrinogen III methyltransferase / synthase: hemC (CHL1_000458).
* Uroporphyrinogen III <=> Precorrin 2. 2 S-Adenosyl-L-methionine + Uroporphyrinogen III <=> 2 S-Adenosyl-L-homocysteine + Precorrin 2 (R03194, EC 2.1.1.107). Catalysed by uroporphyrinogen III methyltransferase / synthase: hemC.
* Isocitrate <=> 2-Oxoglutarate. Isocitrate + NAD+ <=> 2-Oxoglutarate + CO2 + NADH + H+ (R00709, EC 1.1.1.41). Catalysed by isocitrate dehydrogenase (NAD+): CHL1_001093.
* 3-Phospho-D-glycerate <=> 3-Phosphonooxypyruvate. 3-Phospho-D-glycerate + NAD+ <=> 3-Phosphonooxypyruvate + NADH + H+ (R01513, EC 1.1.1.95). Catalysed by D-3-phosphoglycerate dehydrogenase / 2-oxoglutarate reductase: CHL1_000691.
* Glycerone phosphate <=> Methylglyoxal. Glycerone phosphate <=> Methylglyoxal + Orthophosphate (R01016, EC 4.2.3.3). Catalysed by methylglyoxal synthase: CHL1_000066.
* D-Fructose 6-phosphate <=> D-Fructose 1,6-bisphosphate. Diphosphate + D-Fructose 6-phosphate <=> Orthophosphate + D-Fructose 1,6-bisphosphate (R00764, EC 2.7.1.90). Catalysed by ATP-dependent phosphofructokinase / diphosphate-dependent phosphofructokinase: CHL1_002939.
* D-Ribose 5-phosphate <=> 5-Phospho-alpha-D-ribose 1-diphosphate. ATP + D-Ribose 5-phosphate <=> AMP + 5-Phospho-alpha-D-ribose 1-diphosphate (R01049, EC 2.7.6.1). Catalysed by ribose-phosphate pyrophosphokinase: CHL1_000491.
* L-Serine <=> O-Acetyl-L-serine. L-Serine + Acetyl-CoA <=> O-Acetyl-L-serine + CoA (R00586, EC 2.3.1.30). Catalysed by serine O-acetyltransferase: CHL1_003311.
* Hydrogen sulfide + O-Acetyl-L-serine <=> Acetate + L-Cysteine. O-Acetyl-L-serine + Hydrogen sulfide <=> L-Cysteine + Acetate (R00897, EC 2.5.1.47). Catalysed by cysteine synthase: CHL1_000065, CHL1_002299, cysK (CHL1_002312).
* L-Serine <=> 5,10-Methylenetetrahydromethanopterin. L-Serine + 5,6,7,8-Tetrahydromethanopterin <=> 5,10-Methylenetetrahydromethanopterin + Glycine + H2O (R09099, EC 2.1.2.1). Catalysed by glycine hydroxymethyltransferase: CHL1_002437.
* 2-Phospho-D-glycerate <=> 3-Phospho-D-glycerate (R01518, EC 5.4.2.12). Catalysed by 2,3-bisphosphoglycerate-independent phosphoglycerate mutase: gpmI (CHL1_001082).
* alpha-D-Glucose 6-phosphate <=> beta-D-Fructose 6-phosphate (R02740, EC 5.3.1.9). Catalysed by glucose-6-phosphate isomerase: CHL1_001089.
* 4-Hydroxybenzoate <=> Phenol. 4-Hydroxybenzoate <=> Phenol + CO2 (R01238, EC 4.1.1.61). Catalysed by flavin prenyltransferase: CHL1_000350.
* Formate <=> CO2. Formate + NAD+ <=> H+ + CO2 + NADH (R00519, EC 1.17.1.9). Catalysed by formate dehydrogenase major subunit: CHL1_002108.
* Formylmethanofuran <=> Formate. Formylmethanofuran + H2O <=> Formate + Methanofuran (R08060, EC 1.2.7.12). Catalysed by formylmethanofuran dehydrogenase subunit E: CHL1_000120, CHL1_002717, CHL1_002823.
* Coenzyme F420 <=> Coenzyme F420-3. ATP + Coenzyme F420 + L-Glutamate <=> ADP + Coenzyme F420-3 + Orthophosphate (R09401, EC 6.3.2.32). Catalysed by gamma-F420-2:alpha-L-glutamate ligase: CHL1_000930, CHL1_000931.
* L-Aspartate 4-semialdehyde <=> (2S,4S)-4-Hydroxy-2,3,4,5-tetrahydrodipicolinate. L-Aspartate 4-semialdehyde + Pyruvate <=> (2S,4S)-4-Hydroxy-2,3,4,5-tetrahydrodipicolinate + H2O (R10147, EC 4.3.3.7). Catalysed by 4-hydroxy-tetrahydrodipicolinate synthase: dapA (CHL1_001862).
* Ammonia <=> L-Glutamine. ATP + L-Glutamate + Ammonia <=> ADP + Orthophosphate + L-Glutamine (R00253, EC 6.3.1.2). Catalysed by glutamine synthetase: CHL1_000164, glnA (CHL1_000166).
* 3'-Phosphoadenylyl sulfate <=> Adenylyl sulfate. 3'-Phosphoadenylyl sulfate + H2O <=> Adenylyl sulfate + Orthophosphate (R00508, EC 3.1.3.7). Catalysed by bifunctional oligoribonuclease and PAP phosphatase NrnA: CHL1_001759.
* O-Succinyl-L-homoserine + Hydrogen sulfide <=> L-Homocysteine + Succinate (R01288, EC 2.5.1.48). Catalysed by cystathionine gamma-synthase: CHL1_002295.
* Hydrogen sulfide <=> Sulfite. Sulfite + 3 NADH + 3 H+ <=> Hydrogen sulfide + 3 NAD+ + 3 H2O (R10146). Catalysed by anaerobic sulfite reductase subunit C: asrC; anaerobic sulfite reductase subunit A: asrA; anaerobic sulfite reductase subunit B: asrB.
* Nitrogen <=> Ammonia. 16 ATP + Nitrogen + 8 Reduced ferredoxin + 8 H+ + 16 H2O <=> 16 Orthophosphate + 16 ADP + 8 Oxidized ferredoxin + 2 Ammonia + Hydrogen (R05185, EC 1.18.6.1). Catalysed by nitrogenase molybdenum-iron protein alpha chain: nifD; nitrogenase iron protein NifH: CHL1_002723, nifH; nitrogenase molybdenum-iron protein beta chain: nifK.
* D-Glucose 1-phosphate <=> UDP-glucose. UTP + D-Glucose 1-phosphate <=> Diphosphate + UDP-glucose (R00289, EC 2.7.7.9). Catalysed by UTP--glucose-1-phosphate uridylyltransferase: galU (CHL1_000200).
* UDP-glucose <=> UDP-glucuronate. UDP-glucose + H2O + 2 NAD+ <=> UDP-glucuronate + 2 NADH + 2 H+ (R00286, EC 1.1.1.22). Catalysed by UDPglucose 6-dehydrogenase: CHL1_000199, CHL1_002044.
* Ethanol <=> Acetaldehyde. Ethanol + NAD+ <=> Acetaldehyde + NADH + H+ (R00754, EC 1.1.1.1). Catalysed by alcohol dehydrogenase: CHL1_000991, CHL1_003032.
* D-Fructose 1-phosphate <=> Glycerone phosphate. D-Fructose 1-phosphate <=> Glycerone phosphate + D-Glyceraldehyde (R02568, EC 4.1.2.13). Catalysed by fructose-bisphosphate aldolase, class I: CHL1_003483; fructose-bisphosphate aldolase, class II: CHL1_001983, fba.
* beta-D-Glucose <=> beta-D-Glucose 6-phosphate. ATP + beta-D-Glucose <=> ADP + beta-D-Glucose 6-phosphate (R01600, EC 2.7.1.2). Catalysed by glucokinase: CHL1_002254.
* alpha-D-Glucose <=> alpha-D-Glucose 6-phosphate. ATP + alpha-D-Glucose <=> ADP + alpha-D-Glucose 6-phosphate (R01786, EC 2.7.1.2). Catalysed by glucokinase: CHL1_002254.
* D-Glucose 1-phosphate <=> alpha-D-Glucose 6-phosphate (R00959, EC 5.4.2.2). Catalysed by phosphoglucomutase: CHL1_000201.
* L-Homoserine <=> O-Phospho-L-homoserine. ATP + L-Homoserine <=> ADP + O-Phospho-L-homoserine (R01771, EC 2.7.1.39). Catalysed by homoserine kinase: thrB (CHL1_000255).
* O-Phospho-L-homoserine <=> L-Threonine. O-Phospho-L-homoserine + H2O <=> L-Threonine + Orthophosphate (R01466, EC 4.2.3.1). Catalysed by threonine synthase: thrC (CHL1_000256).
* L-Threonine <=> Glycine. L-Threonine <=> Glycine + Acetaldehyde (R00751, EC 4.1.2.48). Catalysed by threonine aldolase: ltaE (CHL1_001423).
* L-Homoserine <=> L-Aspartate 4-semialdehyde. L-Homoserine + NAD+ <=> L-Aspartate 4-semialdehyde + NADH + H+ (R01773, EC 1.1.1.3). Catalysed by homoserine dehydrogenase: CHL1_000257.
* L-Homoserine <=> L-Aspartate 4-semialdehyde. L-Homoserine + NADP+ <=> L-Aspartate 4-semialdehyde + NADPH + H+ (R01775, EC 1.1.1.3). Catalysed by homoserine dehydrogenase: CHL1_000257.
* L-Homoserine <=> O-Succinyl-L-homoserine. Succinyl-CoA + L-Homoserine <=> CoA + O-Succinyl-L-homoserine (R01777, EC 2.3.1.46). Catalysed by homoserine O-succinyltransferase/O-acetyltransferase: metA (CHL1_002302), metA (CHL1_003195).
* (4R,7R)-4-Isopropenyl-7-methyl-2-oxo-oxepanone <=> (3R)-6-Hydroxy-3-isopropenyl-heptanoate. (4R,7R)-4-Isopropenyl-7-methyl-2-oxo-oxepanone + H2O <=> (3R)-6-Hydroxy-3-isopropenyl-heptanoate (R06390, EC 3.1.1.83). Catalysed by epsilon-lactone hydrolase: CHL1_000708.
* epsilon-Caprolactone <=> 6-Hydroxyhexanoic acid. epsilon-Caprolactone + H2O <=> 6-Hydroxyhexanoic acid (R03751, EC 3.1.1.83). Catalysed by epsilon-lactone hydrolase: CHL1_000708.
* N-Succinyl-LL-2,6-diaminoheptanedioate <=> LL-2,6-Diaminoheptanedioate. N-Succinyl-LL-2,6-diaminoheptanedioate + H2O <=> Succinate + LL-2,6-Diaminoheptanedioate (R02734, EC 3.5.1.18). Catalysed by succinyl-diaminopimelate desuccinylase: CHL1_000038.
* meso-2,6-Diaminoheptanedioate <=> L-Lysine. meso-2,6-Diaminoheptanedioate <=> L-Lysine + CO2 (R00451, EC 4.1.1.20). Catalysed by diaminopimelate decarboxylase: CHL1_002004.
* L-Fuculose 1-phosphate <=> (S)-Lactaldehyde + Glycerone phosphate. L-Fuculose 1-phosphate <=> Glycerone phosphate + (S)-Lactaldehyde (R02262, EC 4.1.2.17). Catalysed by L-fuculose-phosphate aldolase: CHL1_002468.
* D-Fructose <=> D-Fructose 1-phosphate. Protein N(pi)-phospho-L-histidine + D-Fructose <=> Protein histidine + D-Fructose 1-phosphate (R03232, EC 2.7.1.202). Catalysed by fructose PTS system EIIBC or EIIC component: CHL1_000305.
* 2-Carboxy-2,5-dihydro-5-oxofuran-2-acetate <=> 2-Oxo-2,3-dihydrofuran-5-acetate. 2-Carboxy-2,5-dihydro-5-oxofuran-2-acetate <=> 2-Oxo-2,3-dihydrofuran-5-acetate + CO2 (R03470, EC 4.1.1.44). Catalysed by 4-carboxymuconolactone decarboxylase: CHL1_001365, CHL1_003429.
* D-Allose 6-phosphate <=> D-Allulose 6-phosphate (R09030, EC 5.3.1.6). Catalysed by ribose 5-phosphate isomerase B: rpiB, CHL1_002878.
* O-Phospho-L-serine <=> 3-Phosphonooxypyruvate. O-Phospho-L-serine + 2-Oxoglutarate <=> 3-Phosphonooxypyruvate + L-Glutamate (R04173, EC 2.6.1.52). Catalysed by phosphoserine aminotransferase: serC (CHL1_000690).
* 2,3,4,5-Tetrahydrodipicolinate <=> (2S,4S)-4-Hydroxy-2,3,4,5-tetrahydrodipicolinate. 2,3,4,5-Tetrahydrodipicolinate + NAD+ + H2O <=> (2S,4S)-4-Hydroxy-2,3,4,5-tetrahydrodipicolinate + NADH + H+ (R04198, EC 1.17.1.8). Catalysed by 4-hydroxy-tetrahydrodipicolinate reductase: dapB (CHL1_001863).
* 2,3,4,5-Tetrahydrodipicolinate <=> (2S,4S)-4-Hydroxy-2,3,4,5-tetrahydrodipicolinate. 2,3,4,5-Tetrahydrodipicolinate + NADP+ + H2O <=> (2S,4S)-4-Hydroxy-2,3,4,5-tetrahydrodipicolinate + NADPH + H+ (R04199, EC 1.17.1.8). Catalysed by 4-hydroxy-tetrahydrodipicolinate reductase: dapB.
* N-Succinyl-LL-2,6-diaminoheptanedioate <=> N-Succinyl-2-L-amino-6-oxoheptanedioate. N-Succinyl-LL-2,6-diaminoheptanedioate + 2-Oxoglutarate <=> N-Succinyl-2-L-amino-6-oxoheptanedioate + L-Glutamate (R04475, EC 2.6.1.17). Catalysed by acetylornithine/N-succinyldiaminopimelate aminotransferase: CHL1_000387, CHL1_001595, CHL1_002516.
* trans-3-Chloro-2-propene-1-ol <=> trans-3-Chloroallyl aldehyde. trans-3-Chloro-2-propene-1-ol + NAD+ <=> trans-3-Chloroallyl aldehyde + NADH + H+ (R05233, EC 1.1.1.1). Catalysed by alcohol dehydrogenase: CHL1_000991, CHL1_003032.
* cis-3-Chloro-2-propene-1-ol <=> cis-3-Chloroallyl aldehyde. cis-3-Chloro-2-propene-1-ol + NAD+ <=> cis-3-Chloroallyl aldehyde + NADH + H+ (R05234, EC 1.1.1.1). Catalysed by alcohol dehydrogenase: CHL1_000991, CHL1_003032.
* Phenylpropanoate <=> trans-Cinnamate. Phenylpropanoate + NAD+ <=> trans-Cinnamate + NADH + H+ (R02252, EC 1.3.1.31). Catalysed by 2-enoate reductase: CHL1_003051.
* (4S,7R)-4-Isopropenyl-7-methyl-2-oxo-oxepanone <=> (3S)-6-Hydroxy-3-isopropenyl-heptanoate. (4S,7R)-4-Isopropenyl-7-methyl-2-oxo-oxepanone + H2O <=> (3S)-6-Hydroxy-3-isopropenyl-heptanoate (R06392, EC 3.1.1.83). Catalysed by epsilon-lactone hydrolase: CHL1_000708.
* 1-Hydroxymethylnaphthalene <=> 1-Naphthaldehyde. 1-Hydroxymethylnaphthalene + NAD+ <=> 1-Naphthaldehyde + NADH + H+ (R06917, EC 1.1.1.1). Catalysed by alcohol dehydrogenase: CHL1_000991, CHL1_003032.
* (2-Naphthyl)methanol <=> 2-Naphthaldehyde. (2-Naphthyl)methanol + NAD+ <=> 2-Naphthaldehyde + NADH + H+ (R06927, EC 1.1.1.1). Catalysed by alcohol dehydrogenase: CHL1_000991, CHL1_003032.
* 3-Hydroxy-5-oxohexanoate <=> 3-Hydroxy-5-oxohexanoyl-CoA. 3-Hydroxy-5-oxohexanoate + Acetyl-CoA <=> 3-Hydroxy-5-oxohexanoyl-CoA + Acetate (R07832, EC 2.8.3.8). Catalysed by acetate CoA/acetoacetate CoA-transferase alpha subunit: CHL1_002675; acetate CoA/acetoacetate CoA-transferase beta subunit: CHL1_002674.
* 2,4-Diamino-6-nitrotoluene <=> 2,4-Diamino-6-hydroxylaminotoluene (R08034, EC 1.2.7.1, 1.2.7.4). Catalysed by pyruvate ferredoxin oxidoreductase alpha subunit: porA; pyruvate ferredoxin oxidoreductase beta subunit: CHL1_002291; pyruvate ferredoxin oxidoreductase delta subunit: CHL1_002289; pyruvate ferredoxin oxidoreductase gamma subunit: CHL1_002288; anaerobic carbon-monoxide dehydrogenase iron sulfur subunit: CHL1_001820; anaerobic carbon-monoxide dehydrogenase catalytic subunit: cooS.

Other genes on the map:
* CHL1_002845: methylenetetrahydrofolate reductase (NADH) small subunit [K25007]
* rsxC (CHL1_002846): ion-translocating oxidoreductase complex subunit C [K25008; EC 7.-.-.-]

Modules complete in this genome:
* Reductive acetyl-CoA pathway (Wood-Ljungdahl pathway) (M00377)
* Phosphate acetyltransferase-acetate kinase pathway, acetyl-CoA => acetate (M00579)
* Nitrogen fixation, nitrogen => ammonia (M00175)
